# Cardiolipin Biosynthesis CL(16:1(9Z)/18:1(9Z)/18:2(9Z,12Z)/16:1(9Z)) (SMP0093182, PW094203)

Organism: Rattus norvegicus
Category: Metabolic

## Reactions and transport
1. NADH + Dihydroxyacetone phosphate + Hydrogen Ion => NAD + Glycerol 3-phosphate; catalyst: Glycerol-3-phosphate dehydrogenase [NAD(+)], cytoplasmic (Gpd1l)
2. Palmitoleyl-CoA + Glycerol 3-phosphate => Coenzyme A + LPA(16:1(9Z)/0:0); catalyst: Glycerol-3-phosphate acyltransferase 2, mitochondrial (Gpat2)
3. LPA(16:1(9Z)/0:0) + Oleoyl-CoA => Coenzyme A + PA(16:1(9Z)/18:1(9Z)); catalyst: 1-acylglycerol-3-phosphate O-acyltransferase 1
4. Transport: PA(16:1(9Z)/18:1(9Z)) [Mitochondrial Outer Membrane] => PA(16:1(9Z)/18:1(9Z)) [Mitochondrial Inner Membrane]
5. PA(16:1(9Z)/18:1(9Z)) + Cytidine triphosphate => Pyrophosphate + CDP-DG(16:1(9Z)/18:1(9Z)); catalyst: Phosphatidate cytidylyltransferase (Cds2); EC 2.7.7.41
6. Glycerol 3-phosphate + CDP-DG(16:1(9Z)/18:1(9Z)) => Cytidine monophosphate + PGP(16:1(9Z)/18:1(9Z)); catalyst: CDP-diacylglycerol--glycerol-3-phosphate 3-phosphatidyltransferase (Pgs1); EC 2.7.8.5
7. Water + PGP(16:1(9Z)/18:1(9Z)) => PG(16:1(9Z)/18:1(9Z)) + Phosphate; catalyst: Phosphatidylglycerophosphatase and protein-tyrosine phosphatase 1 (Ptpmt1)
8. PG(16:1(9Z)/18:1(9Z)) + CDP-DG(18:2(9Z,12Z)/16:1(9Z)) => Cytidine monophosphate + CL(16:1(9Z)/18:1(9Z)/18:2(9Z,12Z)/16:1(9Z)); catalyst: Cardiolipin synthase (CMP-forming) (Crls1)

## Linked pathways
Glycolysis via Dihydroxyacetone phosphate

## Proteins
Phosphatidate cytidylyltransferase (Cds2, G3V8W2); Phosphatidylglycerophosphatase and protein-tyrosine phosphatase 1 (Ptpmt1, G3V7B6); CDP-diacylglycerol--glycerol-3-phosphate 3-phosphatidyltransferase (Pgs1, D4A5W8); Cardiolipin synthase (CMP-forming) (Crls1, Q5U2V5); Glycerol-3-phosphate dehydrogenase [NAD(+)] (Gpd1l, D3ZAP9); Glycerol-3-phosphate acyltransferase 2, mitochondrial (Gpat2, D3ZI76); 1-acylglycerol-3-phosphate O-acyltransferase 1

## Metabolites
CDP-DG(16:1(9Z)/18:1(9Z)); CDP-DG(18:2(9Z,12Z)/16:1(9Z)); CL(16:1(9Z)/18:1(9Z)/18:2(9Z,12Z)/16:1(9Z)); Coenzyme A; Cytidine monophosphate; Cytidine triphosphate; Dihydroxyacetone phosphate; Glycerol 3-phosphate; Hydrogen Ion; LPA(16:1(9Z)/0:0); NAD; NADH; Oleoyl-CoA; PA(16:1(9Z)/18:1(9Z)); PG(16:1(9Z)/18:1(9Z)); PGP(16:1(9Z)/18:1(9Z)); Palmitoleyl-CoA; Phosphate; Pyrophosphate; Water

## Summary
Cardiolipin (CL) is an important component of the inner mitochondrial membrane where it constitutes about 20% of the total lipid composition. It is essential for the optimal function of numerous enzymes that are involved in mitochondrial energy metabolism (Wikipedia). Cardiolipin biosynthesis occurs mainly in the mitochondria, but there also exists an alternative synthesis route for CDP-diacylglycerol that takes place in the endoplasmic reticulum. This second route may supplement this pathway. All membrane-localized enzymes are coloured dark green in the image. First, dihydroxyacetone phosphate (or glycerone phosphate) from glycolysis is used by the cytosolic enzyme glycerol-3-phosphate dehydrogenase [NAD(+)] to synthesize sn-glycerol 3-phosphate. Second, the mitochondrial outer membrane enzyme glycerol-3-phosphate acyltransferase esterifies an acyl-group to the sn-1 position of sn-glycerol 3-phosphate to form 1-acyl-sn-glycerol 3-phosphate (lysophosphatidic acid or LPA). Third, the enzyme 1-acyl-sn-glycerol-3-phosphate acyltransferase converts LPA into phosphatidic acid (PA or 1,2-diacyl-sn-glycerol 3-phosphate) by esterifying an acyl-group to the sn-2 position of the glycerol backbone. PA is then transferred to the inner mitochondrial membrane to continue cardiolipin synthesis. Fourth, magnesium-dependent phosphatidate cytidylyltransferase catalyzes the conversion of PA into CDP-diacylglycerol. Fifth, CDP-diacylglycerol--glycerol-3-phosphate 3-phosphatidyltransferase synthesizes phosphatidylglycerophosphate (PGP). Sixth, phosphatidylglycerophosphatase and protein-tyrosine phosphatase dephosphorylates PGP to form phosphatidylglycerol (PG). Last, cardiolipin synthase catalyzes the synthesis of cardiolipin by transferring a phosphatidyl group from a second CDP-diacylglycerol to PG. It requires a divalent metal cation cofactor.